One subsystem of Generic genome-scale metabolic model of Homo sapiens (QuantitativeBiology/ai-hackathon-humangem), a genome-scale metabolic model of Homo sapiens: 20 reactions and 15 genes.

- H+ + malonyl-CoA + palmitoyl-CoA => 3-oxooctadecanoyl-CoA + CO2 + CoA in the cytosol. very-long-chain 3-oxoacyl-CoA synthase (malonyl-CoA) (EC 2.3.1.199), encoded by ELOVL5 or ELOVL1 or ELOVL4 or ELOVL3 or ELOVL7 or ELOVL6 or ELOVL2. PMID 16564093, 19505953, 17583696, 12032166, 11567032. Rhea 35316, 35315; KEGG R07758; MetaNetX MNXR190458.
- 3-oxooctadecanoyl-CoA + H+ + NADPH => 3-hydroxyoctadecanoyl-CoA + NADP+ in the cytosol. 3-hydroxyoctadecanoyl-CoA:NADP+ oxidoreductase (EC 1.1.1.330), encoded by HSD17B12. PMID 10479480, 12482854. Rhea 35301, 35299; KEGG R07759; MetaNetX MNXR198511.
- 3-hydroxyoctadecanoyl-CoA => (2E)-octadecenoyl-CoA + H2O in the cytosol. very-long-chain (3R)-3-hydroxyacyl-CoA dehydratase (3-hydroxyoctadecanoyl-CoA) (EC 4.2.1.134), encoded by HACD3 or HIGD2A or HACD1 or HACD4 or HACD2. PMID 16564093, 4379659. Rhea 35348, 35347; KEGG R07760; MetaNetX MNXR198513.
- (2E)-octadecenoyl-CoA + H+ + NADPH => NADP+ + stearoyl-CoA in the cytosol. octadecanoyl-CoA:NADP+ trans-2-oxidoreductase (EC 1.3.1.93), encoded by TECR or TECRL. PMID 12482854, 10479480. Rhea 35353, 35351; KEGG R07761; MetaNetX MNXR190960.
- H+ + malonyl-CoA + stearoyl-CoA => 3-oxoeicosanoyl-CoA + CO2 + CoA in the cytosol. very-long-chain 3-oxoacyl-CoA synthase (malonyl-CoA) (EC 2.3.1.199), encoded by ELOVL5 or ELOVL1 or ELOVL4 or ELOVL3 or ELOVL7 or ELOVL6 or ELOVL2. PMID 10479480. Rhea 35319; MetaNetX MNXR188746.
- 3-oxoeicosanoyl-CoA + H+ + NADPH => 3-hydroxyeicosanoyl-CoA + NADP+ in the cytosol. hydroxysteroid 17-beta dehydrogenase (3-oxoeicosanoyl-CoA) (EC 1.1.1.330), encoded by HSD17B12. PMID 10479480. Rhea 35339; MetaNetX MNXR198507.
- 3-hydroxyeicosanoyl-CoA => (2E)-eicosenoyl-CoA + H2O in the cytosol. very-long-chain (3R)-3-hydroxyacyl-CoA dehydratase (3-hydroxyeicosanoyl-CoA) (EC 4.2.1.134), encoded by HACD3 or HIGD2A or HACD1 or HACD4 or HACD2. PMID 10479480. MetaNetX MNXR103452.
- (2E)-eicosenoyl-CoA + H+ + NADPH => eicosanoyl-CoA + NADP+ in the cytosol. very-long-chain enoyl-CoA reductase ((2E)-eicosenoyl-CoA) (EC 1.3.1.93), encoded by TECR or TECRL. PMID 10479480. Rhea 39180, 39179; MetaNetX MNXR103453.
- eicosanoyl-CoA + H+ + malonyl-CoA => 3-oxodocosanoyl-CoA + CO2 + CoA in the cytosol. very-long-chain 3-oxoacyl-CoA synthase (eicosanoyl-CoA) (EC 2.3.1.199), encoded by ELOVL5 or ELOVL1 or ELOVL4 or ELOVL3 or ELOVL7 or ELOVL6 or ELOVL2. PMID 10479480, 19826053. Rhea 35328, 35327; MetaNetX MNXR188750.
- 3-oxodocosanoyl-CoA + H+ + NADPH => 3-hydroxydocosanoyl-CoA + NADP+ in the cytosol. hydroxysteroid 17-beta dehydrogenase (3-oxodocosanoyl-CoA) (EC 1.1.1.330), encoded by HSD17B12. PMID 10479480. Rhea 35345, 35343; MetaNetX MNXR198509.
- 3-hydroxydocosanoyl-CoA => (2E)-docosenoyl-CoA + H2O in the cytosol. very-long-chain (3R)-3-hydroxyacyl-CoA dehydratase (3-hydroxydocosanoyl-CoA) (EC 4.2.1.134), encoded by HACD3 or HIGD2A or HACD1 or HACD4 or HACD2. PMID 10479480. MetaNetX MNXR146262.
- (2E)-docosenoyl-CoA + H+ + NADPH => docosanoyl-CoA + NADP+ in the cytosol. very-long-chain enoyl-CoA reductase ((2E)-docosenoyl-CoA) (EC 1.3.1.93), encoded by TECR or TECRL. PMID 10479480. Rhea 39192, 39191; MetaNetX MNXR146264.
- docosanoyl-CoA + H+ + malonyl-CoA => 3-oxotetracosanoyl-CoA + CO2 + CoA in the cytosol. very-long-chain 3-oxoacyl-CoA synthase (docosanoyl-CoA) (EC 2.3.1.199), encoded by ELOVL5 or ELOVL1 or ELOVL4 or ELOVL3 or ELOVL7 or ELOVL6 or ELOVL2. PMID 10479480. Rhea 36508, 36507; MetaNetX MNXR146266.
- 3-oxotetracosanoyl-CoA + H+ + NADPH => 3-hydroxytetracosanoyl-CoA + NADP+ in the cytosol. hydroxysteroid 17-beta dehydrogenase (3-oxotetracosanoyl-CoA) (EC 1.1.1.330), encoded by HSD17B12. PMID 10479480. MetaNetX MNXR151222.
- 3-hydroxytetracosanoyl-CoA => (2E)-tetracosenoyl-CoA + H2O in the cytosol. very-long-chain (3R)-3-hydroxyacyl-CoA dehydratase (3-hydroxytetracosanoyl-CoA) (EC 4.2.1.134), encoded by HACD3 or HIGD2A or HACD1 or HACD4 or HACD2. PMID 10479480. MetaNetX MNXR138742.
- (2E)-tetracosenoyl-CoA + H+ + NADPH => NADP+ + tetracosanoyl-CoA in the cytosol. very-long-chain enoyl-CoA reductase ((2E)-tetracosenoyl-CoA) (EC 1.3.1.93), encoded by TECR or TECRL. PMID 10479480. Rhea 39204, 39203; MetaNetX MNXR103461.
- H+ + malonyl-CoA + tetracosanoyl-CoA => 3-oxohexacosanoyl-CoA + CO2 + CoA in the cytosol. very-long-chain 3-oxoacyl-CoA synthase (malonyl-CoA) (EC 2.3.1.199), encoded by ELOVL5 or ELOVL1 or ELOVL4 or ELOVL3 or ELOVL7 or ELOVL6 or ELOVL2. PMID 18728184, 16036915. Rhea 36516, 36515; MetaNetX MNXR189283.
- 3-oxohexacosanoyl-CoA + H+ + NADPH => 3-hydroxyhexacosanoyl-CoA + NADP+ in the cytosol. hydroxysteroid 17-beta dehydrogenase (3-oxohexacosanoyl-CoA) (EC 1.1.1.330), encoded by HSD17B12.
- 3-hydroxyhexacosanoyl-CoA => (2E)-hexacosenoyl-CoA + H2O in the cytosol. very-long-chain (3R)-3-hydroxyacyl-CoA dehydratase (3-hydroxyhexacosanoyl-CoA) (EC 4.2.1.134), encoded by HACD3 or HIGD2A or HACD1 or HACD4 or HACD2.
- (2E)-hexacosenoyl-CoA + H+ + NADPH => hexacosanoyl-CoA + NADP+ in the cytosol. very-long-chain enoyl-CoA reductase ((2E)-hexacosenoyl-CoA) (EC 1.3.1.93), encoded by TECR or TECRL. Rhea 39216, 39215; MetaNetX MNXR189289.

Genes: ELOVL5, ELOVL1, ELOVL4, ELOVL3, ELOVL7, ELOVL6, ELOVL2, HSD17B12, HACD3, HIGD2A, HACD1, HACD4, HACD2, TECR, TECRL

Subsystem: Fatty acid elongation (even-chain)